Lactobacillus buchneri NRRL B-30929 (jmcamza/biotech-strains-gems): Transport, Inner Membrane
Organism: an organism or community that the file does not name
80 reactions and 35 genes.
The model file names no subsystems; reactions are grouped by the subsystem or pathway that their identifiers have in BiGG, VMH, KEGG or MetaCyc, so a group may be only a fragment of its pathway.

1. 1,2 diacylglycerol transport via flipping (periplasm to cytoplasm, n-C14:0)
   1,2-Diacyl-sn-glycerol (ditetradecanoyl, n-C14:0) [periplasm] => 1,2-Diacyl-sn-glycerol (ditetradecanoyl, n-C14:0) [cytosol]

2. 1,2 diacylglycerol transport via flipping (periplasm to cytoplasm, n-C16:0)
   1,2-Diacyl-sn-glycerol (dihexadecanoyl, n-C16:0) [periplasm] => 1,2-Diacyl-sn-glycerol (dihexadecanoyl, n-C16:0) [cytosol]

3. (R)-Propane-1,2-diol facilitated transport (periplasm)
   (R)-Propane-1,2-diol [periplasm] <=> (R)-Propane-1,2-diol [cytosol]

4. 2-Acyl-sn-glycero-3-phosphoethanolamine (n-C12:0) transporter via facilitated diffusion (periplasm)
   2-Acyl-sn-glycero-3-phosphoethanolamine (n-C12:0) [periplasm] => 2-Acyl-sn-glycero-3-phosphoethanolamine (n-C12:0) [cytosol]

5. 2-Acyl-sn-glycero-3-phosphoethanolamine (n-C14:0) transporter via facilitated diffusion (periplasm)
   2-Acyl-sn-glycero-3-phosphoethanolamine (n-C14:0) [periplasm] => 2-Acyl-sn-glycero-3-phosphoethanolamine (n-C14:0) [cytosol]

6. 2-Acyl-sn-glycero-3-phosphoethanolamine (n-C16:0) transporter via facilitated diffusion (periplasm)
   2-Acyl-sn-glycero-3-phosphoethanolamine (n-C16:0) [periplasm] => 2-Acyl-sn-glycero-3-phosphoethanolamine (n-C16:0) [cytosol]

7. 2-Acyl-sn-glycero-3-phosphoethanolamine (n-C16:1) transporter via facilitated diffusion (periplasm)
   2-Acyl-sn-glycero-3-phosphoethanolamine (n-C16:1) [periplasm] => 2-Acyl-sn-glycero-3-phosphoethanolamine (n-C16:1) [cytosol]

8. 2-Acyl-sn-glycero-3-phosphoethanolamine (n-C18:0) transporter via facilitated diffusion (periplasm)
   2-Acyl-sn-glycero-3-phosphoethanolamine (n-C18:0) [periplasm] => 2-Acyl-sn-glycero-3-phosphoethanolamine (n-C18:0) [cytosol]

9. 2-Acyl-sn-glycero-3-phosphoethanolamine (n-C18:1) transporter via facilitated diffusion (periplasm)
   2-Acyl-sn-glycero-3-phosphoethanolamine (n-C18:1) [periplasm] => 2-Acyl-sn-glycero-3-phosphoethanolamine (n-C18:1) [cytosol]

10. 2-Acyl-sn-glycero-3-phosphoglycerol (n-C14:1) transporter via facilitated diffusion (periplasm)
   2-Acyl-sn-glycero-3-phosphoglycerol (n-C14:1) [periplasm] => 2-Acyl-sn-glycero-3-phosphoglycerol (n-C14:1) [cytosol]

11. 2-oxobutanoate transport out via proton symport (periplasm)
   2-Oxobutanoate [cytosol] + H+ [cytosol] => H+ [periplasm] + 2-Oxobutanoate [periplasm]

12. 4-hydroxybenzoaldehyde transport in via proton symport  (periplasm)
   H+ [periplasm] + 4-Hydroxybenzaldehyde [periplasm] => H+ [cytosol] + 4-Hydroxybenzaldehyde [cytosol]

13. 4 hydroxyphenylacetate transport in via proton symport periplasm
   H+ [periplasm] + 4-Hydroxyphenylacetate [periplasm] => H+ [cytosol] + 4-Hydroxyphenylacetate [cytosol]
   Genes: WP_013728292.1

14. 5-Dehydro-D-gluconate transport via proton symport, reversible (periplasm)
   5-Dehydro-D-gluconate [periplasm] + H+ [periplasm] <=> 5-Dehydro-D-gluconate [cytosol] + H+ [cytosol]
   Genes: WP_013728436.1

15. 2-oxoglutarate reversible transport via symport (periplasm)
   2-Oxoglutarate [periplasm] + H+ [periplasm] <=> 2-Oxoglutarate [cytosol] + H+ [cytosol]
   Genes: WP_013727002.1

16. L-alanine transport in via proton symport (periplasm)
   L-Alanine [periplasm] + H+ [periplasm] => L-Alanine [cytosol] + H+ [cytosol]
   Genes: WP_013726871.1 or WP_013727226.1

17. Arginine/agmatine antiport (periplasm)
   Agmatine [cytosol] + L-Arginine [periplasm] <=> L-Arginine [cytosol] + Agmatine [periplasm]
   Genes: WP_013727151.1

18. Arsenite transporter via sodium antiport (periplasm)
   Arsenite [cytosol] + Sodium [periplasm] => Sodium [cytosol] + Arsenite [periplasm]
   Genes: WP_041806098.1

19. L-aspartate transport in via proton symport (periplasm)
   L-Aspartate [periplasm] + H+ [periplasm] => L-Aspartate [cytosol] + H+ [cytosol]
   Genes: WP_013728945.1

20. Beta-alanine transport in via proton symport (periplasm)
   Beta-Alanine [periplasm] + H+ [periplasm] => Beta-Alanine [cytosol] + H+ [cytosol]
   Genes: WP_013726871.1 or WP_013727226.1

21. Benzyl alcohol transport in via proton symport (periplasm)
   H+ [periplasm] + Benzyl alcohol [periplasm] => H+ [cytosol] + Benzyl alcohol [cytosol]

22. Calcium transport via ABC system (periplasm), EC 3.6.3.8
   ATP [cytosol] + H2O [cytosol] + Calcium [periplasm] => ADP [cytosol] + Calcium [cytosol] + H+ [cytosol] + Phosphate [cytosol]
   Genes: WP_013728752.1

23. Catechol transport via diffusion   periplasm
   Catechol [periplasm] <=> Catechol [cytosol]

24. D-alanine transport in via proton symport (periplasm)
   D-Alanine [periplasm] + H+ [periplasm] => D-Alanine [cytosol] + H+ [cytosol]
   Genes: WP_013726871.1 or WP_013727226.1

25. Deoxy D ribose transport via proton symport periplasm
   H+ [periplasm] + Deoxyribose [periplasm] <=> H+ [cytosol] + Deoxyribose [cytosol]
   Genes: WP_013721085.1

26. D-serine transport in via proton symport (periplasm)
   H+ [periplasm] + D-Serine [periplasm] => H+ [cytosol] + D-Serine [cytosol]
   Genes: WP_013726871.1 or WP_013727226.1

27. Iron (III) transport via ABC system (GTP) (periplasm)
   GTP [cytosol] + H2O [cytosol] + Fe3+ [periplasm] => Fe3+ [cytosol] + GDP [cytosol] + H+ [cytosol] + Phosphate [cytosol]
   Genes: WP_013727829.1

28. Enterochelin transport2 via ABC system periplasm
   ATP [cytosol] + Enterochelin [cytosol] + H2O [cytosol] => ADP [cytosol] + H+ [cytosol] + Phosphate [cytosol] + Enterochelin [periplasm]
   Genes: WP_081464576.1

29. Sn-glycerol-3-phosphoglycerol transport via ABC system (periplasm)
   ATP [cytosol] + H2O [cytosol] + Glycerophosphoglycerol [periplasm] => ADP [cytosol] + Glycerophosphoglycerol [cytosol] + H+ [cytosol] + Phosphate [cytosol]

30. D-galactose transport in via proton symport (periplasm)
   D-Galactose [periplasm] + H+ [periplasm] => D-Galactose [cytosol] + H+ [cytosol]
   Genes: WP_013729055.1

31. D-gluconate transport via proton symport, reversible (periplasm)
   D-Gluconate [periplasm] + H+ [periplasm] <=> D-Gluconate [cytosol] + H+ [cytosol]
   Genes: WP_013728436.1

32. D-glucose transport in via proton symport (periplasm)
   D-Glucose [periplasm] + H+ [periplasm] => D-Glucose [cytosol] + H+ [cytosol]
   Genes: WP_013729055.1

33. 4-aminobutyrate/glutamate antiport (periplasm)
   4-Aminobutanoate [cytosol] + L-Glutamate [periplasm] <=> L-Glutamate [cytosol] + 4-Aminobutanoate [periplasm]
   Genes: WP_013726953.1

34. L-glutamate transport via proton symport, reversible (periplasm)
   L-Glutamate [periplasm] + H+ [periplasm] <=> L-Glutamate [cytosol] + H+ [cytosol]
   Genes: WP_013728945.1

35. Glycine transport in via proton symport (periplasm)
   Glycine [periplasm] + H+ [periplasm] => Glycine [cytosol] + H+ [cytosol]
   Genes: WP_013726871.1 or WP_013727226.1

36. Guanine transport in via proton symport (periplasm)
   Guanine [periplasm] + H+ [periplasm] => Guanine [cytosol] + H+ [cytosol]
   Genes: WP_013727409.1

37. H2O transport via diffusion (periplasm)
   H2O [periplasm] <=> H2O [cytosol]
   Genes: none (spontaneous)

38. H2s transport (periplasm)
   Hydrogen sulfide [cytosol] => Hydrogen sulfide [periplasm]
   Genes: none (spontaneous)

39. Hypoxanthine transport in via proton symport (periplasm)
   H+ [periplasm] + Hypoxanthine [periplasm] => H+ [cytosol] + Hypoxanthine [cytosol]
   Genes: WP_013727409.1

40. L-idonate transport via proton symport, reversible (periplasm), EC 3.6.3
   H+ [periplasm] + L-Idonate [periplasm] <=> H+ [cytosol] + L-Idonate [cytosol]
   Genes: WP_013728436.1

41. L-lysine transport in via proton symport (periplasm)
   H+ [periplasm] + L-Lysine [periplasm] => H+ [cytosol] + L-Lysine [cytosol]
   Genes: WP_013728517.1

42. Phosphatidate transport via ABC system (n-C14:0, periplasm)
   ATP [cytosol] + H2O [cytosol] + 1,2-ditetradecanoyl-sn-glycerol 3-phosphate [cytosol] => ADP [cytosol] + H+ [cytosol] + Phosphate [cytosol] + 1,2-ditetradecanoyl-sn-glycerol 3-phosphate [periplasm]
   Genes: WP_013727064.1 or WP_013728809.1 or WP_013728827.1

43. Phosphatidate transport via ABC system (n-C16:0, periplasm)
   ATP [cytosol] + H2O [cytosol] + 1,2-dihexadecanoyl-sn-glycerol 3-phosphate [cytosol] => ADP [cytosol] + H+ [cytosol] + Phosphate [cytosol] + 1,2-dihexadecanoyl-sn-glycerol 3-phosphate [periplasm]
   Genes: WP_013727064.1 or WP_013728809.1 or WP_013728827.1

44. Phosphatidylethanolamine transport via ABC system (n-C12:0, periplasm)
   ATP [cytosol] + H2O [cytosol] + Phosphatidylethanolamine (didodecanoyl, n-C12:0) [cytosol] => ADP [cytosol] + H+ [cytosol] + Phosphate [cytosol] + Phosphatidylethanolamine (didodecanoyl, n-C12:0) [periplasm]
   Genes: WP_013727064.1 or WP_013728809.1 or WP_013728827.1

45. Phosphatidylethanolamine transport via ABC system (n-C14:0, periplasm)
   ATP [cytosol] + H2O [cytosol] + Phosphatidylethanolamine (ditetradecanoyl, n-C14:0) [cytosol] => ADP [cytosol] + H+ [cytosol] + Phosphate [cytosol] + Phosphatidylethanolamine (ditetradecanoyl, n-C14:0) [periplasm]
   Genes: WP_013727064.1 or WP_013728809.1 or WP_013728827.1

46. Phosphatidylethanolamine transport via ABC system (n-C16:0, periplasm)
   ATP [cytosol] + H2O [cytosol] + Phosphatidylethanolamine (dihexadecanoyl, n-C16:0) [cytosol] => ADP [cytosol] + H+ [cytosol] + Phosphate [cytosol] + Phosphatidylethanolamine (dihexadecanoyl, n-C16:0) [periplasm]
   Genes: WP_013727064.1 or WP_013728809.1 or WP_013728827.1

47. Phosphatidylethanolamine transport via ABC system (n-C16:1, periplasm)
   ATP [cytosol] + H2O [cytosol] + Phosphatidylethanolamine (dihexadec-9enoyl, n-C16:1) [cytosol] => ADP [cytosol] + H+ [cytosol] + Phosphate [cytosol] + Phosphatidylethanolamine (dihexadec-9enoyl, n-C16:1) [periplasm]
   Genes: WP_013727064.1 or WP_013728809.1 or WP_013728827.1

48. Phosphatidylethanolamine transport via ABC system (n-C18:0, periplasm)
   ATP [cytosol] + H2O [cytosol] + Phosphatidylethanolamine (dioctadecanoyl, n-C18:0) [cytosol] => ADP [cytosol] + H+ [cytosol] + Phosphate [cytosol] + Phosphatidylethanolamine (dioctadecanoyl, n-C18:0) [periplasm]
   Genes: WP_013727064.1 or WP_013728809.1 or WP_013728827.1

49. Phosphatidylethanolamine transport via ABC system (n-C18:1, periplasm)
   ATP [cytosol] + H2O [cytosol] + Phosphatidylethanolamine (dioctadec-11-enoyl, n-C18:1) [cytosol] => ADP [cytosol] + H+ [cytosol] + Phosphate [cytosol] + Phosphatidylethanolamine (dioctadec-11-enoyl, n-C18:1) [periplasm]
   Genes: WP_013727064.1 or WP_013728809.1 or WP_013728827.1

50. Phosphatidylglycerol transport via ABC system (n-C12:0, periplasm)
   ATP [cytosol] + H2O [cytosol] + Phosphatidylglycerol (didodecanoyl, n-C12:0) [cytosol] => ADP [cytosol] + H+ [cytosol] + Phosphate [cytosol] + Phosphatidylglycerol (didodecanoyl, n-C12:0) [periplasm]
   Genes: WP_013727064.1 or WP_013728809.1 or WP_013728827.1

51. Phosphatidylglycerol transport via ABC system (n-C14:0, periplasm)
   ATP [cytosol] + H2O [cytosol] + Phosphatidylglycerol (ditetradecanoyl, n-C14:0) [cytosol] => ADP [cytosol] + H+ [cytosol] + Phosphate [cytosol] + Phosphatidylglycerol (ditetradecanoyl, n-C14:0) [periplasm]
   Genes: WP_013727064.1 or WP_013728809.1 or WP_013728827.1

52. Phosphatidylglycerol transport via ABC system (n-C14:1, periplasm)
   ATP [cytosol] + H2O [cytosol] + Phosphatidylglycerol (ditetradec-7-enoyl, n-C14:1) [cytosol] => ADP [cytosol] + H+ [cytosol] + Phosphate [cytosol] + Phosphatidylglycerol (ditetradec-7-enoyl, n-C14:1) [periplasm]
   Genes: WP_013727064.1 or WP_013728809.1 or WP_013728827.1

53. Phosphatidylglycerol transport via ABC system (n-C16:0, periplasm)
   ATP [cytosol] + H2O [cytosol] + Phosphatidylglycerol (dihexadecanoyl, n-C16:0) [cytosol] => ADP [cytosol] + H+ [cytosol] + Phosphate [cytosol] + Phosphatidylglycerol (dihexadecanoyl, n-C16:0) [periplasm]
   Genes: WP_013727064.1 or WP_013728809.1 or WP_013728827.1

54. Phosphatidylglycerol transport via ABC system (n-C16:1, periplasm)
   ATP [cytosol] + H2O [cytosol] + Phosphatidylglycerol (dihexadec-9-enoyl, n-C16:1) [cytosol] => ADP [cytosol] + H+ [cytosol] + Phosphate [cytosol] + Phosphatidylglycerol (dihexadec-9-enoyl, n-C16:1) [periplasm]
   Genes: WP_013727064.1 or WP_013728809.1 or WP_013728827.1

55. Phosphatidylglycerol transport via ABC system (n-C18:1, periplasm)
   ATP [cytosol] + H2O [cytosol] + Phosphatidylglycerol (dioctadec-11-enoyl, n-C18:1) [cytosol] => ADP [cytosol] + H+ [cytosol] + Phosphate [cytosol] + Phosphatidylglycerol (dioctadec-11-enoyl, n-C18:1) [periplasm]
   Genes: WP_013727064.1 or WP_013728809.1 or WP_013728827.1

56. Phosphatidylglycerophosphate transport via ABC system (n-C12:0, periplasm)
   ATP [cytosol] + H2O [cytosol] + Phosphatidylglycerophosphate (didodecanoyl, n-C12:0) [cytosol] => ADP [cytosol] + H+ [cytosol] + Phosphate [cytosol] + Phosphatidylglycerophosphate (didodecanoyl, n-C12:0) [periplasm]
   Genes: WP_013727064.1 or WP_013728809.1 or WP_013728827.1

57. Phosphatidylglycerophosphate transport via ABC system (n-C16:0, periplasm)
   ATP [cytosol] + H2O [cytosol] + Phosphatidylglycerophosphate (dihexadecanoyl, n-C16:0) [cytosol] => ADP [cytosol] + H+ [cytosol] + Phosphate [cytosol] + Phosphatidylglycerophosphate (dihexadecanoyl, n-C16:0) [periplasm]
   Genes: WP_013727064.1 or WP_013728809.1 or WP_013728827.1

58. Phosphatidylglycerophosphate transport via ABC system (n-C18:1, periplasm)
   ATP [cytosol] + H2O [cytosol] + Phosphatidylglycerophosphate (dioctadec-11-enoyl, n-C18:1) [cytosol] => ADP [cytosol] + H+ [cytosol] + Phosphate [cytosol] + Phosphatidylglycerophosphate (dioctadec-11-enoyl, n-C18:1) [periplasm]
   Genes: WP_013727064.1 or WP_013728809.1 or WP_013728827.1

59. Phosphate transport in via three Na+ symporter (periplasm)
   3 Sodium [periplasm] + Phosphate [periplasm] => 3 Sodium [cytosol] + Phosphate [cytosol]

60. Putrescine transport via ABC system (periplasm), EC 3.6.3.31
   ATP [cytosol] + H2O [cytosol] + Putrescine [periplasm] => ADP [cytosol] + H+ [cytosol] + Phosphate [cytosol] + Putrescine [cytosol]
   Genes: WP_013727236.1

61. Salmochelin S4 transport via ABC system periplasm
   ATP [cytosol] + H2O [cytosol] + Salmochelin-S4 [cytosol] => ADP [cytosol] + H+ [cytosol] + Phosphate [cytosol] + Salmochelin-S4 [periplasm]
   Genes: WP_081464576.1

62. UHBZ1t LPAREN pp RPAREN
   H+ [periplasm] + 4-Hydroxybenzoate [periplasm] <=> 4-Hydroxybenzoate [cytosol] + H+ [cytosol]

63. D-xylose transport in via proton symport (periplasm)
   H+ [periplasm] + D-Xylose [periplasm] => H+ [cytosol] + D-Xylose [cytosol]
   Genes: WP_013727045.1

64. L-arabinose transport via proton symport (periplasm)
   L-Arabinose [periplasm] + H+ [periplasm] <=> L-Arabinose [cytosol] + H+ [cytosol]
   Genes: WP_013727047.1

65. L-arabinose transport via proton antiport (periplasm)
   L-Arabinose [cytosol] + H+ [periplasm] => H+ [cytosol] + L-Arabinose [periplasm]
   Genes: WP_013727657.1 or WP_013729089.1

66. Arsenate reversible transport via symport (periplasm)
   H+ [periplasm] + Arsenate [periplasm] <=> Arsenate [cytosol] + H+ [cytosol]

67. Arsenate transporter via sodium antiport (periplasm)
   Arsenate [cytosol] + Sodium [periplasm] => Sodium [cytosol] + Arsenate [periplasm]
   Genes: WP_041806098.1

68. L-cysteine export via ABC system (cytoplasm to periplasm), EC 3.6.3.21
   ATP [cytosol] + L-Cysteine [cytosol] + H2O [cytosol] => ADP [cytosol] + H+ [cytosol] + Phosphate [cytosol] + L-Cysteine [periplasm]
   Genes: WP_013728394.1 and WP_013728395.1

69. L-cysteine uptake via ABC system (periplasm), EC 3.6.3.21
   ATP [cytosol] + H2O [cytosol] + L-Cysteine [periplasm] => ADP [cytosol] + L-Cysteine [cytosol] + H+ [cytosol] + Phosphate [cytosol]
   Genes: WP_013727721.1 and WP_013727722.1 and WP_013728427.1

70. L-cysteine export via facilitated transport
   L-Cysteine [cytosol] => L-Cysteine [periplasm]
   Genes: WP_013728562.1

71. D-arabinose transport via proton symport (periplasm)
   H+ [periplasm] + D Arabinose [periplasm] => H+ [cytosol] + D Arabinose [cytosol]

72. D-arabinose transport via proton antiport (periplasm)
   H+ [periplasm] + D Arabinose [cytosol] => H+ [cytosol] + D Arabinose [periplasm]
   Genes: WP_013727657.1 or WP_013728628.1 or WP_013729089.1

73. Iron (II) transport via ABC system (GTP) (periplasm)
   GTP [cytosol] + H2O [cytosol] + Fe2+ [periplasm] => Fe2+ [cytosol] + GDP [cytosol] + H+ [cytosol] + Phosphate [cytosol]
   Genes: WP_013727829.1

74. Iron(II) transport out via antiport (periplasm)
   Fe2+ [cytosol] + H+ [periplasm] + Potassium [periplasm] => H+ [cytosol] + Potassium [cytosol] + Fe2+ [periplasm]

75. Glutathione export via ABC system (cytoplasm to periplasm)
   ATP [cytosol] + Reduced glutathione [cytosol] + H2O [cytosol] => ADP [cytosol] + H+ [cytosol] + Phosphate [cytosol] + Reduced glutathione [periplasm]
   Genes: WP_013727065.1 or (WP_013728394.1 and WP_013728395.1)

76. Reduced glutathione via ABC system (periplasm)
   ATP [cytosol] + H2O [cytosol] + Reduced glutathione [periplasm] => ADP [cytosol] + Reduced glutathione [cytosol] + H+ [cytosol] + Phosphate [cytosol]

77. Lactose transport via proton aniport (periplasm)
   Lactose [cytosol] + H+ [periplasm] => H+ [cytosol] + Lactose [periplasm]
   Genes: WP_013727657.1 or WP_013729089.1

78. Lactose transport via proton symport (periplasm)
   H+ [periplasm] + Lactose [periplasm] <=> H+ [cytosol] + Lactose [cytosol]
   Genes: WP_013728643.1

79. Melibiose transport in via symport (periplasm)
   H+ [periplasm] + Melibiose [periplasm] => H+ [cytosol] + Melibiose [cytosol]
   Genes: WP_013727088.1 or WP_013728886.1

80. Melibiose transport in via antiport (periplasm)
   Melibiose [cytosol] + H+ [periplasm] => H+ [cytosol] + Melibiose [periplasm]
   Genes: WP_013727657.1 or WP_013729089.1

Genes: WP_013728292.1, WP_013728436.1, WP_013727002.1, WP_013726871.1, WP_013727226.1, WP_013727047.1, WP_013727657.1, WP_013729089.1, WP_013727151.1, WP_041806098.1, WP_013728945.1, WP_013728752.1, WP_013728394.1, WP_013728395.1, WP_013727721.1, WP_013727722.1, WP_013728427.1, WP_013728562.1, WP_013728628.1, WP_013721085.1, WP_013727829.1, WP_081464576.1, WP_013729055.1, WP_013726953.1, WP_013727065.1, WP_013727409.1, WP_013728643.1, WP_013728517.1, WP_013727088.1, WP_013728886.1, WP_013727064.1, WP_013728809.1, WP_013728827.1, WP_013727236.1, WP_013727045.1